One subsystem of AGORA2 Enterococcus faecalis str C 19315 led 1b pp SCV, a genome-scale metabolic model of Enterococcus faecalis str C 19315 led 1b pp SCV, version 2.01: 3 reactions.

reaction | equation | compartment | EC | gene rule | PMID
Beta-2-1 fructan degradation, extracellular | 2 H2O + Kestose (2 fru, 1 glc inulin-type fructo-oligosaccharide) → 2 D-Fructose + D-glucose | extracellular space | 3.2.1.65 | - | -
Beta-2-1 fructan degradation, extracellular | 4 H2O + Kestopentaose (4 fru, 1 glc inulin-type fructo-oligosaccharide) → 4 D-Fructose + D-glucose | extracellular space | 3.2.1.65 | - | -
Beta-2-1 fructan degradation, extracellular | 3 H2O + Kestotetraose (3 fru, 1 glc inulin-type fructo-oligosaccharide) → 3 D-Fructose + D-glucose | extracellular space | 3.2.1.65 | - | -

Subsystem: Plant polysaccharide degradation